Reactions with no subsystem in an organism or community that the file does not name (part 5 of 6)
Subsystem of Methylocystis (asaldivar93/cobra), a genome-scale metabolic model of an organism or community that the file does not name. It holds 1166 reactions and 2688 genes.

741. _RIBOFLAVIN_SYN_RXN_Meis
   2 6,7-Dimethyl-8-(1-D-ribityl)lumazine + PROTON cy => 4-(1-D-Ribitylamino)-5-aminouracil + Riboflavin  (cytosol)
   Genes: YBR256C or G-11171 or G-11175 or AT2G20690 or EG11406

742. _RIBOFLAVINKIN_RXN_Meis
   Riboflavin + ATP <=> FMN + ADP + PROTON cy  (cytosol)
   Genes: YDR236C or G-11174 or AT4G21470 or HS05938 or EG11079

743. _FADSYN_RXN_Meis
   FMN + ATP + PROTON cy <=> Flavin adenine dinucleotide oxidized + Diphosphate  (cytosol)
   Genes: YDL045C or G-11174 or AT4G21470 or HS08520 or G-12754 or EG11079

744. _FMNREDUCT_RXN_Meis
   FMN + Nicotinamide adenine dinucleotide - reduced + 2 PROTON cy <=> Reduced FMN + Nicotinamide adenine dinucleotide  (cytosol)
   Genes: G-10077 or G-14969 or EG10334

745. _RXN_8771_Meis
   Reduced FMN + O2 <=> 5,6-Dimethylbenzimidazole + D-Erythrose 4-phosphate + 2,4,5,6-pyrimidinetetrol  (cytosol)
   Genes: G-10023

746. _DAHPSYN_RXN_Meis
   Phosphoenolpyruvate + D-Erythrose 4-phosphate + H2O => 2-Dehydro-3-deoxy-D-arabino-heptonate 7-phosphate + Phosphate  (cytosol)
   Genes: G-279 or EG10078 or EG10080 or EG10079

747. _3_DEHYDROQUINATE_SYNTHASE_RXN_Meis
   2-Dehydro-3-deoxy-D-arabino-heptonate 7-phosphate => 3-Dehydroquinate + Phosphate  (cytosol)
   Genes: EG10074 or YDR127W or G-280

748. _3_DEHYDROQUINATE_DEHYDRATASE_RXN_Meis
   3-Dehydroquinate <=> H2O + 3-Dehydroshikimate  (cytosol)
   Genes: G-281 or G-32 or G-11731 or G-11160 or YDR127W or G-11730 or G-11738 or AT3G06350 or EG10076

749. _27739_RXN_Meis
   PROTON cy + Glycerol 3-phosphate + CTP <=> CDPglycerol + Diphosphate  (cytosol)
   Genes: BSU35740 or G-44668 or G-44685

750. _PYRROLINECARBREDUCT_RXN_Meis
   (2S)-3,4-dihydro-2H-pyrrole-2-carboxylate + Nicotinamide adenine dinucleotide - reduced + 2 PROTON cy => L-Proline + Nicotinamide adenine dinucleotide  (cytosol)
   Genes: G-319 or G-80522 or HS06848 or YER023W or EG10769

751. _PROLINE__TRNA_LIGASE_RXN_Meis
   TRNA(Pro) + L-Proline + ATP <=> L-Prolyl-tRNA(Pro) + Diphosphate + AMP  (cytosol)
   Genes: EG10770

752. _PROLINE_RACEMASE_RXN_Meis
   L-Proline => (2R)-pyrrolidine-2-carboxylic acid  (cytosol)
   Genes: G-9587

753. _12141_RXN_Meis
   (2R)-pyrrolidine-2-carboxylic acid + a PrdC protein with thiol/selenol residues <=> 5-Aminopentanoate + a PrdC protein with a selenide-sulfide bridge  (cytosol)
   Genes: G-88 or G-320

754. _SPONTPRO_RXN_Meis
   L-Glutamate 5-semialdehyde <=> PROTON cy + H2O + (2S)-3,4-dihydro-2H-pyrrole-2-carboxylate  (cytosol)

755. _24_DIAMINOPENTANOATE_DEHYDROGENASE_RXN_Meis
   (2R,4S)-2,4-diaminopentanoate + H2O + Nicotinamide adenine dinucleotide <=> (2R)-2-amino-4-oxopentanoate + Ammonia + Nicotinamide adenine dinucleotide - reduced + PROTON cy  (cytosol)
   Genes: G-11571

756. _AKPTHIOL_RXN_Meis
   Coenzyme A + (2R)-2-amino-4-oxopentanoate => Acetyl-CoA + D-Alanine  (cytosol)
   Genes: G-11572 or G-11573

757. _RXN0_5055_Meis
   Acetyl-CoA + a [carboxyl-carrier protein dimer]-N6-carboxybiotinyl-L-lysine <=> Malonyl-CoA + a [biotin carboxyl-carrier-protein dimer]-N6-biotinyl-L-lysine  (cytosol)
   Genes: HS05598 or HS01211 or G185E-7559 or G185E-6463 or G-10369 or G-10368 or G-10367 or G-15073 or G-15074 or G-10474 or G-10475 or G-10476 or AT2G38040 or ATCG00500 or EG10217 or EG11647

758. _BIOTIN_CARBOXYL_RXN_Meis
   a [biotin carboxyl-carrier-protein dimer]-N6-biotinyl-L-lysine + Bicarbonate + ATP => Phosphate + a [carboxyl-carrier protein dimer]-N6-carboxybiotinyl-L-lysine + ADP + PROTON cy  (cytosol)
   Genes: HS05598 or HS01211 or G-10369 or G-10368 or G-10367 or G-15076 or G-10474 or G-10475 or G-10476 or AT5G35360 or EG10276

759. _RXN_19338_Meis
   2 [corrinoid adenosyltranferase]-cob(II)inamide + Flavin adenine dinucleotide reduced <=> 2 [corrinoid adenosyltranferase]-cob(I)inamide + Flavin adenine dinucleotide oxidized + 2 PROTON cy  (cytosol)
   Genes: G-10061 or G-11346

760. _RXN_19343_Meis
   2 ATP + 2 [corrinoid adenosyltranferase]-cob(I)inamide => 2 5'-deoxy-5'-adenosylcobinamide + 2 a + 2 Inorganic triphosphate  (cytosol)
   Genes: G-10061 or G-11346

761. _R346_RXN_Meis
   5'-deoxy-5'-adenosylcobinamide + H2O => (2R)-(-)-2-hydroxypropylamine + Adenosyl-cobyric acid  (cytosol)
   Genes: G-11339 or G-11342

762. _63110_RXN_Meis
   (2R)-(-)-2-hydroxypropylamine + Adenosyl-cobyric acid + ATP => PROTON cy + ADP + Phosphate + 5'-deoxy-5'-adenosylcobinamide  (cytosol)

763. _PREPHENATEDEHYDRAT_RXN_Meis
   PROTON cy + Prephenate => 2-oxo-3-phenylpropanoate + H2O + CO2  (cytosol)
   Genes: G-287 or G-14927 or EG10707

764. _231180_RXN_Meis
   Acetyl-CoA + Malonyl-[acyl-carrier protein] + PROTON cy <=> an acetoacetyl-[acp] + Coenzyme A + CO2  (cytosol)
   Genes: G-8322 or G185E-6762 or G-15300 or EG10277

765. _RXN_9514_Meis
   an acetoacetyl-[acp] + Nicotinamide adenine dinucleotide phosphate - reduced + PROTON cy <=> (R)-3-Hydroxybutanoyl-[acyl-carrier protein] + Nicotinamide adenine dinucleotide phosphate  (cytosol)
   Genes: AT1G24360 or G185E-6762 or HS03575 or HS07256 or EG11318

766. _4_2_1_58_RXN_Meis
   (R)-3-Hydroxybutanoyl-[acyl-carrier protein] <=> H2O + trans-but-2-enoyl-[acp]  (cytosol)
   Genes: G185E-6762 or G66-33210 or EG11284

767. _RXN_9657_Meis
   trans-but-2-enoyl-[acp] + Nicotinamide adenine dinucleotide - reduced + PROTON cy <=> Butyryl-ACP (n-C4:0ACP) + Nicotinamide adenine dinucleotide  (cytosol)
   Genes: G-10792 or G185E-6762 or G-15301 or G-15302 or EG11528

768. _ASPDECARBOX_RXN_Meis
   PROTON cy + 1-deoxy-1-(N6-lysino)-D-fructose => Beta-Alanine + CO2  (cytosol)
   Genes: G-9457 or EG11747

769. _SAMDECARB_RXN_Meis
   (S)-S-adenosyl-L-methionine + PROTON cy => CO2 + S-Adenosylmethioninamine  (cytosol)
   Genes: G-8991 or HS04667 or YOL052C or EG10962

770. _SPERMIDINESYN_RXN_Meis
   Putrescine + S-Adenosylmethioninamine <=> PROTON cy + Spermidine + 5-Methylthioadenosine  (cytosol)
   Genes: G-275 or HS04027 or YPR069C or EG10963

771. _RXN0_5217_Meis
   1,5-Diaminopentane + S-Adenosylmethioninamine <=> PROTON cy + N-3-aminopropyl-1,5-diaminopentane + 5-Methylthioadenosine  (cytosol)
   Genes: EG10963

772. _ORNDECARBOX_RXN_Meis
   PROTON cy + Ornithine => CO2 + Putrescine  (cytosol)
   Genes: G-19 or HS03935 or G-11436 or G-11437 or G-11438 or YKL184W or EG10964 or EG10961

773. _RXN0_3901_Meis
   Putrescine + L-Glutamate + ATP <=> PROTON cy + N(5)-(4-aminobutyl)-L-glutamine + ADP + Phosphate  (cytosol)
   Genes: G6644

774. _RXN0_3921_Meis
   N(5)-(4-aminobutyl)-L-glutamine + H2O + O2 => Gamma-glutamyl-gamma-butyraldehyde + Hydrogen peroxide + Ammonia  (cytosol)
   Genes: EG11822

775. _RXN0_3922_Meis
   Gamma-glutamyl-gamma-butyraldehyde + Nicotinamide adenine dinucleotide + H2O => Gamma-glutamyl-gamma aminobutyric acid + Nicotinamide adenine dinucleotide - reduced + 2 PROTON cy  (cytosol)
   Genes: EG10036

776. _RXN0_3942_Meis
   Gamma-glutamyl-gamma aminobutyric acid + H2O => L-Glutamate + 4-Aminobutanoate  (cytosol)
   Genes: G6645

777. _CTPSYN_RXN_Meis
   ATP + UTP + L-Glutamine + H2O <=> 2 PROTON cy + ADP + Phosphate + CTP + L-Glutamate  (cytosol)
   Genes: EG10810 or BSU37150 or HS00585 or HS10382

778. _RXN_12195_Meis
   H2O + CTP => PROTON cy + Phosphate + CDP  (cytosol)
   Genes: HS06064 or G-15527

779. _CDPREDUCT_RXN_Meis
   CDP + Reduced thioredoxin => DCDP + Oxidized thioredoxin + H2O  (cytosol)
   Genes: G-12120 or G-12124 or G-12125 or HS10398 or HS09541 or AT3G23580 or AT2G21790 or YER070W or YGR180C or YJL026W or EG10661 or EG10660

780. _1848_RXN_Meis
   3'-Phosphoadenylyl sulfate + Reduced thioredoxin <=> Adenosine 3',5'-bisphosphate + Oxidized thioredoxin + 2 PROTON cy + Sulfite  (cytosol)
   Genes: YPR167C or EG10189

781. _325_BISPHOSPHATE_NUCLEOTIDASE_RXN_Meis
   Adenosine 3',5'-bisphosphate + H2O => Phosphate + AMP  (cytosol)
   Genes: EG10043

782. _THIOREDOXIN_REDUCT_NADPH_RXN_Meis
   Oxidized thioredoxin + Nicotinamide adenine dinucleotide phosphate - reduced + PROTON cy => Reduced thioredoxin + Nicotinamide adenine dinucleotide phosphate  (cytosol)
   Genes: G-195 or G-11627 or EG11032

783. _UDPREDUCT_RXN_Meis
   UDP + Reduced thioredoxin => DUDP + Oxidized thioredoxin + H2O  (cytosol)
   Genes: HS10398 or HS09541 or AT3G23580 or AT2G21790 or YER070W or YGR180C or YJL026W or EG10661 or EG10660

784. _ADPREDUCT_RXN_Meis
   ADP + Reduced thioredoxin => DADP + Oxidized thioredoxin + H2O  (cytosol)
   Genes: HS10398 or HS09541 or AT3G23580 or AT2G21790 or YER070W or YGR180C or YJL026W or EG10661 or EG10660

785. _RXN0_747_Meis
   ADP + Reduced-NrdH-Proteins <=> DADP + Oxidized-NrdH-Proteins + H2O  (cytosol)
   Genes: G-10550 or G-10551 or EG12381 or EG20257

786. _RXN0_748_Meis
   GDP + Reduced-NrdH-Proteins <=> DGDP + Oxidized-NrdH-Proteins + H2O  (cytosol)
   Genes: G-10550 or G-10551 or EG12381 or EG20257

787. _GDPREDUCT_RXN_Meis
   GDP + Reduced thioredoxin => DGDP + Oxidized thioredoxin + H2O  (cytosol)
   Genes: HS10398 or HS09541 or AT3G23580 or AT2G21790 or YER070W or YGR180C or YJL026W or EG10661 or EG10660

788. _N_CARBAMOYLPUTRESCINE_AMIDASE_RXN_Meis
   2 PROTON cy + N-Carbamoylputrescine + H2O => Putrescine + CO2 + Ammonia  (cytosol)
   Genes: G-1261 or G-37 or G-15133

789. _PUTTRANSAM_RXN_Meis
   Putrescine + 2-Oxoglutarate => 4-Aminobutanal + L-Glutamate  (cytosol)
   Genes: G7596 Closed in the default model.

790. _AMINOBUTDEHYDROG_RXN_Meis
   4-Aminobutanal + Nicotinamide adenine dinucleotide + H2O => 4-Aminobutanoate + Nicotinamide adenine dinucleotide - reduced + 2 PROTON cy  (cytosol)
   Genes: G-5 or AT3G48170 or HS06992 or EG10036 or G6755

791. _ARGDECARBOX_RXN_Meis
   PROTON cy + L-Arginine => CO2 + Agmatine  (cytosol)
   Genes: G-273 or G-7 or G-11428 or G-11429 or G-11430 or G-11431 or G-11432 or G-14582 or G-15131 or HS06971 or EG11501 or EG10959

792. _AGMATINE_DEIMINASE_RXN_Meis
   H2O + Agmatine => Ammonia + N-Carbamoylputrescine  (cytosol)
   Genes: G-1821 or G-29 or G-15132

793. _AGMATIN_RXN_Meis
   H2O + Agmatine => Urea + Putrescine  (cytosol)
   Genes: G-274 or HS04051 or EG10960

794. _PRPPSYN_RXN_Meis
   D-Ribose 5-phosphate + ATP <=> PROTON cy + 5-Phospho-alpha-D-ribose 1-diphosphate + AMP  (cytosol)
   Genes: G-157 or HS07410 or HS02317 or HS11931 or EG10774

795. _HOMOSERDEHYDROG_RXN_Meis
   L-Aspartate 4-semialdehyde + Nicotinamide adenine dinucleotide - reduced + PROTON cy <=> L-Homoserine + Nicotinamide adenine dinucleotide  (cytosol)
   Genes: EG10590 or EG10998

796. _HOMOSERINE_O_ACETYLTRANSFERASE_RXN_Meis
   L-Homoserine + Acetyl-CoA <=> O Acetyl L homoserine + Coenzyme A  (cytosol)
   Genes: YNL277W or G-7084 or G-7144 or G-15490

797. _ACETYLHOMOSER_CYS_RXN_Meis
   O Acetyl L homoserine + Hydrogen sulfide => PROTON cy + L-Homocysteine + Acetate  (cytosol)
   Genes: YLR303W or G-7085 or G18NG-10215

798. _HOMOCYSMET_RXN_Meis
   5 Methyltetrahydropteroyltri L glutamate + L-Homocysteine => Tetrahydropteroyltri L glutamate + L-Methionine  (cytosol)
   Genes: YER091C or G-7121 or AT5G17920 or AT3G03780 or G-9131 or G18NG-10711 or G-11130 or EG10584

799. _RXN_16165_Meis
   formylmethionine tRNA + L-Methionine + ATP <=> L-methionyl-tRNAfmet + Diphosphate + AMP  (cytosol)
   Genes: EG10586

800. _METHIONINE__TRNA_LIGASE_RXN_Meis
   TRNA(Met) + L-Methionine + ATP <=> L-Methionyl-tRNA (Met) + Diphosphate + AMP  (cytosol)
   Genes: EG10586

801. _S_ADENMETSYN_RXN_Meis
   ATP + L-Methionine + H2O <=> (S)-S-adenosyl-L-methionine + Phosphate + Diphosphate  (cytosol)
   Genes: YLR180W or YDR502C or AT1G02500 or G-6542 or G-9126 or G-10634 or G-11129 or HP0197 or HS07715 or HS09847 or HS00531 or EG10589

802. _HEMN_RXN_Meis
   Coproporphyrinogen III + 2 (S)-S-adenosyl-L-methionine => 2 CO2 + 2 5'-Deoxyadenosine + 2 L-Methionine + Protoporphyrinogen IX  (cytosol)
   Genes: G-44425 or EG11836

803. _PYRIMSYN1_RXN_Meis
   (S)-S-adenosyl-L-methionine + 5-Aminoimidazole ribonucleotide <=> 4-Amino-2-methyl-5-phosphomethylpyrimidine + 5'-Deoxyadenosine + L-Methionine + Formate + Carbon monoxide + 3 PROTON cy  (cytosol)
   Genes: AT2G29630 or G-11356 or BSU08790 or EG11585

804. _PYRIMSYN3_RXN_Meis
   4-Amino-2-methyl-5-phosphomethylpyrimidine + ATP <=> 2-Methyl-4-amino-5-hydroxymethylpyrimidine diphosphate + ADP  (cytosol)
   Genes: AT1G22940 or BSU11710 or G3O-33466 or G3O-34143 or G7135

805. _RXN_12611_Meis
   (2R,5Z)-4-methyl-5-[2-(phosphonatooxy)ethylidene]-2,5-dihydro-1,3-thiazole-2-carboxylate + 2-Methyl-4-amino-5-hydroxymethylpyrimidine diphosphate + 2 PROTON cy <=> Thiamin monophosphate + CO2 + Diphosphate  (cytosol)
   Genes: EG11586

806. _THI_P_KIN_RXN_Meis
   Thiamin monophosphate + ATP => Thiamine diphosphate + ADP  (cytosol)
   Genes: BSU05900 or G6234

807. _RXN_15732_Meis
   2 Fe4S4(+) + 6-hydroxymethyl dihydropterin + A(H2) + 2 1-{4-[(6S,6aR,7R)-3-amino-6,7-dimethyl-1-oxo-1,2,5,6,6a,7-hexahydroimidazo[1,5-f]pteridin-8(9H)-yl]phenyl}-1-deoxy-5-O-(5-O-{[(1S)-1,3-dicarboxypropoxy](hydroxy)phosphoryl}-alpha-D-ribofuranosyl)-D-ribitol + 2 (S)-S-adenosyl-L-methionine <=> 2 Fe4S4(2+) + A + 2 5'-Deoxyadenosine + 2 7,8-dihydromethanopterin + 2 2-amino-6-[1-hydroxyethyl]-7-methyl-7,8-dihydropterin + 2 L-Methionine  (cytosol)
   Genes: G-34504

808. _RXN_15555_Meis
   7,8-dihydromethanopterin + A(H2) <=> 5,6,7,8-tetrahydromethanopterin + A  (cytosol)
   Genes: G-27163

809. _RXN_10010_Meis
   CPD-16955 + A(H2) <=> CPD-10767 + A  (cytosol)

810. _RXN_10011_Meis
   CPD-10767 + H2O => CPD-10768 + Phosphate  (cytosol)

811. _RXN_10012_Meis
   CPD-10768 + 5-Phospho-alpha-D-ribose 1-diphosphate <=> CPD-10770 + Diphosphate  (cytosol)

812. _RXN_10013_Meis
   CPD-10770 + ATP <=> CPD-10771 + AMP  (cytosol)

813. _RXN_10014_Meis
   CPD-10771 + (S)-2-Hydroxyglutarate <=> 7,8-dihydromethanopterin + Diphosphate  (cytosol)

814. _RXN_2882_Meis
   Formaldehyde + 5,6,7,8-tetrahydromethanopterin => 1-{4-[(6S,6aR,7R)-3-amino-6,7-dimethyl-1-oxo-1,2,5,6,6a,7-hexahydroimidazo[1,5-f]pteridin-8(9H)-yl]phenyl}-1-deoxy-5-O-(5-O-{[(1S)-1,3-dicarboxypropoxy](hydroxy)phosphoryl}-alpha-D-ribofuranosyl)-D-ribitol + H2O  (cytosol)
   Genes: G-3041

815. _RXN_2883_Meis
   1-{4-[(6S,6aR,7R)-3-amino-6,7-dimethyl-1-oxo-1,2,5,6,6a,7-hexahydroimidazo[1,5-f]pteridin-8(9H)-yl]phenyl}-1-deoxy-5-O-(5-O-{[(1S)-1,3-dicarboxypropoxy](hydroxy)phosphoryl}-alpha-D-ribofuranosyl)-D-ribitol + Nicotinamide adenine dinucleotide <=> 1-{4-[(6S,6aR,7R)-3-amino-6,7-dimethyl-1-oxo-1,2,5,6,6a,7-hexahydro-8H-imidazo[1,5-f]pteridin-10-ium-8-yl]phenyl}-1-deoxy-5-O-(5-O-{[(1S)-1,3-dicarboxypropoxy](hydroxy)phosphoryl}-alpha-D-ribofuranosyl)-D-ribitol + Nicotinamide adenine dinucleotide - reduced  (cytosol)
   Genes: G-3001 or G-3082 or G-3105

816. _RXN_11103_Meis
   ATP + L-Glutamate + 5,6,7,8-tetrahydromethanopterin => PROTON cy + Tetrahydrosarcinapterin + ADP + Phosphate  (cytosol)
   Genes: G-11705

817. _41177_RXN_Meis
   (3E)-2-oxohex-3-enedioic acid + PROTON cy => (2Z)-2-hydroxypenta-2,4-dienoic acid + CO2  (cytosol)
   Genes: G-9773 or G-10165 or G-11252 or G-11545 or G-11246

818. _2_OXOPENT_4_ENOATE_HYDRATASE_RXN_Meis
   (2Z)-2-hydroxypenta-2,4-dienoic acid + H2O => (4S)-4-hydroxy-2-ketopentanoate  (cytosol)
   Genes: G-2483 or G-519 or G-8867 or G-11247 or G-15004 or M013

819. _AMINO_CARBOXYMUCONATE_SEMIALDEHYDE_RXN_Meis
   (E,E)-2-amino-3-(3-oxoprop-1-enyl)but-2-enedioate + PROTON cy => (2Z,4E)-2-amino-6-oxohexa-2,4-dienoate + CO2  (cytosol)
   Genes: G-10162 or HS14455 or G-12005

820. _12132_RXN_Meis
   (2Z,4E)-2-amino-6-oxohexa-2,4-dienoate + Nicotinamide adenine dinucleotide + H2O => 2-Aminomuconate + Nicotinamide adenine dinucleotide - reduced + 2 PROTON cy  (cytosol)
   Genes: G-10140 or G-10163 or G-11250 or G-10158 or HS04229

821. _35995_RXN_Meis
   H2O + 2-Aminomuconate => (3E)-2-oxohex-3-enedioic acid + Ammonia  (cytosol)
   Genes: G-10164 or G-11251

822. _SALICYLATE_1_MONOOXYGENASE_RXN_Meis
   2 PROTON cy + Salicylate + O2 + Nicotinamide adenine dinucleotide - reduced => Catechol + CO2 + H2O + Nicotinamide adenine dinucleotide  (cytosol)
   Genes: G-9821 or G-10948 or G-11011

823. _CATECHOL_12_DIOXYGENASE_RXN_Meis
   Catechol + O2 => 2 PROTON cy + Cis,cis-Muconate  (cytosol)
   Genes: G-2485 or G-11012 or G-11205

824. _MUCONATE_CYCLOISOMERASE_RXN_Meis
   PROTON cy + Cis,cis-Muconate <=> (+)-Muconolactone  (cytosol)
   Genes: G-2486 or G-11013 or G-11206

825. _MUCONOLACTONE_DELTA_ISOMERASE_RXN_Meis
   (+)-Muconolactone => 5-Oxo-4,5-dihydrofuran-2-acetate  (cytosol)
   Genes: G-2487 or G-11207 or G-11218

826. _3_OXOADIPATE_ENOL_LACTONASE_RXN_Meis
   H2O + 5-Oxo-4,5-dihydrofuran-2-acetate => PROTON cy + 3-Oxoadipate  (cytosol)
   Genes: G-2289

827. _URIDINEKIN_RXN_Meis
   Uridine + ATP <=> PROTON cy + UMP + ADP  (cytosol)
   Genes: AT5G40870 or HS05429 or HS07003 or YNR012W or EG11701

828. _CYTIDEAM2_RXN_Meis
   PROTON cy + H2O + Cytidine => Uridine + Ammonia  (cytosol)
   Genes: AT2G19570 or HS08334 or YLR245C or BSU25300 or EG10137

829. _URIDINE_NUCLEOSIDASE_RXN_Meis
   Uridine + H2O => D-Ribose + Uracil  (cytosol)
   Genes: AT2G36310 or YDR400W or EG11082 or EG12030 or G6358

830. _RIBOKIN_RXN_Meis
   ATP + D-Ribose <=> D-Ribose 5-phosphate + ADP + PROTON cy  (cytosol)
   Genes: AT1G17160 or EG10818

831. _PHOSPHORIBOKINASE_RXN_Meis
   D-Ribose 5-phosphate + ATP <=> ADP + 1,5-di-O-phosphonato-alpha-D-ribofuranose + PROTON cy  (cytosol)

832. _RXN_15217_Meis
   PROTON cy + 2-GDP-(2S,3S,6R)-3-hydroxy-5-amino-6-methyl-3,6-dihydro-2H-pyran <=> 2-GDP-(2S,3S,6R)-3-hydroxy-5-imino-6-methyloxane  (cytosol)

833. _RXN_15218_Meis
   2-GDP-(2S,3S,6R)-3-hydroxy-5-imino-6-methyloxane + H2O <=> ACAXSHCRYZSKNE-FFJBUIDMSA-L + Ammonia  (cytosol)

834. _RXN_8955_Meis
   ACAXSHCRYZSKNE-FFJBUIDMSA-L + Nicotinamide adenine dinucleotide - reduced + PROTON cy <=> GDP-beta-L-colitose + Nicotinamide adenine dinucleotide  (cytosol)
   Genes: G-10353

835. _FCLREDUCT_RXN_Meis
   GDP-4-dehydro-beta-L-fucose + Nicotinamide adenine dinucleotide phosphate - reduced + PROTON cy <=> GDP-beta-L-fucose + Nicotinamide adenine dinucleotide phosphate  (cytosol)
   Genes: AT1G73250 or EG11788

836. _RXN_13585_Meis
   (2S,3S,4R,5R,6R)-5-acetamido-6-({[({[(2R,3S,4R,5R)-5-(2,4-dioxo-3,4-dihydropyrimidin-1(2H)-yl)-3,4-dihydroxytetrahydrofuran-2-yl]methoxy}phosphinato)oxy]phosphinato}oxy)-3,4-dihydroxytetrahydro-2H-pyran-2-carboxylate + Nicotinamide adenine dinucleotide <=> FQYJGWJSECSVLP-AZKAKUJRSA-K + Nicotinamide adenine dinucleotide - reduced + PROTON cy  (cytosol)
   Genes: G-15293

837. _RXN_13596_Meis
   FQYJGWJSECSVLP-AZKAKUJRSA-K + L-Glutamate => (2S,3S,4R,5R,6R)-5-(acetylamino)-4-ammonio-6-({[({[(2R,3S,4R,5R)-5-(2,4-dioxo-3,4-dihydropyrimidin-1(2H)-yl)-3,4-dihydroxytetrahydrofuran-2-yl]methoxy}phosphinato)oxy]phosphinato}oxy)-3-hydroxytetrahydro-2H-pyran-2-carboxylate + 2-Oxoglutarate  (cytosol)
   Genes: G-15294

838. _2_5_1_64_RXN_Meis
   PROTON cy + Isochorismate + 2-Oxoglutarate => 2-succinyl-5-enolpyruvoyl-6-hydroxy-3-cyclohexene-1-carboxylate + CO2  (cytosol)
   Genes: G-10533 or G-10571 or G-10604 or AT1G68890 or EG10579

839. _RXN_9310_Meis
   2-succinyl-5-enolpyruvoyl-6-hydroxy-3-cyclohexene-1-carboxylate => (1R,6R)-2-(3-carboxypropanoyl)-6-hydroxycyclohexa-2,4-diene-1-carboxylic acid + Pyruvate  (cytosol)
   Genes: AT1G68890 or EG12438

840. _O_SUCCINYLBENZOATE_COA_SYN_RXN_Meis
   (1R,6R)-2-(3-carboxypropanoyl)-6-hydroxycyclohexa-2,4-diene-1-carboxylic acid => O-Succinylbenzoate + H2O  (cytosol)
   Genes: G-10526 or AT1G68890 or EG11532

841. _O_SUCCINYLBENZOATE_COA_LIG_RXN_Meis
   O-Succinylbenzoate + Coenzyme A + ATP <=> 2-Succinylbenzoyl-CoA + AMP + Diphosphate  (cytosol)
   Genes: G-10537 or G-10572 or G-10605 or EG12437

842. _NAPHTHOATE_SYN_RXN_Meis
   PROTON cy + 2-Succinylbenzoyl-CoA => 1,4-Dihydroxy-2-naphthoyl-CoA + H2O  (cytosol)
   Genes: G185E-4681 or G-10538 or G-10603 or EG11368

843. _RXN_9311_Meis
   1,4-Dihydroxy-2-naphthoyl-CoA + H2O => PROTON cy + 1,4-Dihydroxy-2-naphthoate + Coenzyme A  (cytosol)
   Genes: G-11799 or AT1G48320 or AT5G48950 or AT1G68890 or G6912

844. _DMK_RXN_Meis
   All-trans-Octaprenyl diphosphate + 1,4-Dihydroxy-2-naphthoate + PROTON cy => 2-Demethylmenaquinol 8 + Diphosphate + CO2  (cytosol)
   Genes: EG11880

845. _RXN_13589_Meis
   (2S,3S,4R,5R,6R)-5-(acetylamino)-4-ammonio-6-({[({[(2R,3S,4R,5R)-5-(2,4-dioxo-3,4-dihydropyrimidin-1(2H)-yl)-3,4-dihydroxytetrahydrofuran-2-yl]methoxy}phosphinato)oxy]phosphinato}oxy)-3-hydroxytetrahydro-2H-pyran-2-carboxylate + Acetyl-CoA <=> GZLIMKLKXDFTJR-LTMKHLKMSA-N + Coenzyme A + PROTON cy  (cytosol)
   Genes: G-15295

846. _51323_RXN_Meis
   GZLIMKLKXDFTJR-LTMKHLKMSA-N <=> GZLIMKLKXDFTJR-ZVWGYSLJSA-N  (cytosol)
   Genes: G-15296

847. _RXN_14769_Meis
   UDP-2-acetamido-2,6-dideoxy-alpha-D-xylo-hex-4-ulose + Nicotinamide adenine dinucleotide - reduced + PROTON cy <=> CPD-15648 + Nicotinamide adenine dinucleotide  (cytosol)
   Genes: G-17661

848. _RXN_14767_Meis
   UDP-2-acetamido-2,6-dideoxy-alpha-D-xylo-hex-4-ulose + Nicotinamide adenine dinucleotide - reduced + PROTON cy <=> CPD-15647 + Nicotinamide adenine dinucleotide  (cytosol)
   Genes: G-17660 or G-27203

849. _RXN_14763_Meis
   UDP-2-acetamido-2,6-dideoxy-beta-L-lyxo-hex-4-ulose + Nicotinamide adenine dinucleotide - reduced + PROTON cy <=> CPD-15645 + Nicotinamide adenine dinucleotide  (cytosol)
   Genes: G-17663

850. _RXN_14764_Meis
   CPD-15645 <=> CPD-15646  (cytosol)
   Genes: G-17662

851. _RXN_14760_Meis
   UDP-2-acetamido-2,6-dideoxy-beta-L-lyxo-hex-4-ulose + Nicotinamide adenine dinucleotide - reduced + PROTON cy <=> INJACODUUNZJCO-GOGQOHCTSA-L + Nicotinamide adenine dinucleotide  (cytosol)
   Genes: G-17656

852. _RXN_14761_Meis
   INJACODUUNZJCO-GOGQOHCTSA-L <=> INJACODUUNZJCO-NAGKVERXSA-L  (cytosol)
   Genes: G-17657

853. _ADDALT_RXN_Meis
   PROTON cy + H2O + Deoxyadenosine => Ammonia + Deoxyinosine  (cytosol)
   Genes: HS02191 or EG10030

854. _GLUC1PURIDYLTRANS_RXN_Meis
   1-O-phosphono-alpha-D-glucopyranose + UTP + PROTON cy <=> UDPglucose + Diphosphate  (cytosol)
   Genes: G-146 or AT3G03250 or BSU35670 or G-8664 or HS10006 or MGI:2183447 or AT5G52560 or YKL035W or G-12068 or AT2G35020 or G-43855 or G-44003 or G-44701 or EG11319

855. _UDPGLUCEPIM_RXN_Meis
   HSCJRCZFDFQWRP-ABVWGUQPSA-L <=> UDPglucose  (cytosol)
   Genes: G-4662 or AT1G12780 or BSU38860 or HS04117 or G-43852 or G-43853 or G185E-7913 or EG10362

856. _GALACTURIDYLYLTRANS_RXN_Meis
   UDPglucose + Alpha-D-Galactose 1-phosphate <=> HSCJRCZFDFQWRP-ABVWGUQPSA-L + 1-O-phosphono-alpha-D-glucopyranose  (cytosol)
   Genes: G-12067 or HS06274 or EG10366

857. _GLUCOSE_1_PHOSPHAT_RXN_Meis
   H2O + 1-O-phosphono-alpha-D-glucopyranose => Phosphate + D-Glucose  (cytosol)
   Genes: EG10033 or EG11850

858. _GLUCOKIN_RXN_Meis
   D-Glucose + ATP => D-Glucose 6-phosphate + ADP + PROTON cy  (cytosol)
   Genes: G-4481 or G-4581 or HS02935 or YCL040W or G-14845 or G-4621 or HS08136 or HS08399 or HS08548 or G-9868 or AT2G19860 or AT4G29130 or EG12957

859. _GLU6PDEHYDROG_RXN_Meis
   D-Glucose 6-phosphate + Nicotinamide adenine dinucleotide phosphate => 6-phospho-D-glucono-1,5-lactone + Nicotinamide adenine dinucleotide phosphate - reduced + PROTON cy  (cytosol)
   Genes: G-9944 or YNL241C or HS08467 or G-3206 or EG11221

860. _6PGLUCONOLACT_RXN_Meis
   6-phospho-D-glucono-1,5-lactone + H2O => PROTON cy + 6-Phospho-D-gluconate  (cytosol)
   Genes: AT5G24400 or HS05370 or HS00614 or G6397

861. _6PGLUCONDEHYDROG_RXN_Meis
   6-Phospho-D-gluconate + Nicotinamide adenine dinucleotide => D-Ribulose 5-phosphate + CO2 + Nicotinamide adenine dinucleotide - reduced  (cytosol)

862. _R10_RXN_Meis
   D-Ribulose 5-phosphate + Formaldehyde => CPD-26  (cytosol)
   Genes: G-3184 or G-3185 or G-3201 or G-44608 Closed in the default model.

863. _R12_RXN_Meis
   CPD-26 <=> Beta-D-Fructose 6-phosphate  (cytosol)
   Genes: G-3202 or G-3203 or G-44608

864. _MANNPISOM_RXN_Meis
   Beta-D-Fructose 6-phosphate <=> D-mannopyranose 6-phosphate  (cytosol)
   Genes: G-10181 or G-10182 or G-58750 or EG10566

865. _PHOSMANMUT_RXN_Meis
   D-mannopyranose 6-phosphate <=> 1-O-phosphono-alpha-D-mannopyranose  (cytosol)
   Genes: G-151 or G-10180 or AT2G45790 or G-43921 or EG10162

866. _SUCROSE_PHOSPHATE_SYNTHASE_RXN_Meis
   UDPglucose + Beta-D-Fructose 6-phosphate => 6-O-Phosphonosucrose + UDP + PROTON cy  (cytosol)
   Genes: G-17675 or G-17674 or G-17673

867. _LYSDECARBOX_RXN_Meis
   L-Lysine + PROTON cy => 1,5-Diaminopentane + CO2  (cytosol)
   Genes: G-9554 or SCO2782 or G-11637 or G-11647 or G6094 or EG10131

868. _RXN_2841_Meis
   Mma + 2 Oxidized-Amicyanins + H2O <=> Ammonia + Formaldehyde + 2 PROTON cy + 2 Reduced amicyanin  (cytosol)
   Genes: G-2962 or G-2961 or G-2966 or G-2965 or G-2968 or G-2967 or G-2970 or G-2969

869. _FORMALDEHYDE_DEHYDROGENASE_RXN_Meis
   Formaldehyde + Nicotinamide adenine dinucleotide + H2O => Formate + Nicotinamide adenine dinucleotide - reduced + 2 PROTON cy  (cytosol)
   Genes: G-3161 or G18NG-12413

870. _1212_RXN_Meis
   Formate + Nicotinamide adenine dinucleotide => CO2 + Nicotinamide adenine dinucleotide - reduced  (cytosol)
   Genes: G-3266 or G-3262 or G-3261 or G-14998 or G-55053 or G-55054 or AT5G14780

871. _ADENYLYLSULFKIN_RXN_Meis
   Adenosine 5'-phosphosulfate + ATP <=> PROTON cy + 3'-Phosphoadenylyl sulfate + ADP  (cytosol)
   Genes: YKL001C or AT2G14750 or AT4G39940 or HS07544 or HS06566 or EG10185

872. _SULFATE_ADENYLYLTRANS_RXN_Meis
   PROTON cy + Sulfate + ATP => Adenosine 5'-phosphosulfate + Diphosphate  (cytosol)
   Genes: YJR010W or AT3G22890 or AT4G14680 or AT5G43780 or AT1G19920 or G-9568 or G-9596 or G-12367 or G-12420 or G-12421 or HS07544 or HS06566 or G-18001 or G-18002 or EG10194 or EG10186

873. _ASNSYNA_RXN_Meis
   ATP + 1-deoxy-1-(N6-lysino)-D-fructose + Ammonia <=> Diphosphate + AMP + L-Asparagine + PROTON cy  (cytosol)
   Genes: EG10092 or EG10091

874. _ASPARAGINE__TRNA_LIGASE_RXN_Meis
   TRNA(Asn) + L-Asparagine + ATP <=> L-Asparaginyl-tRNA(Asn) + Diphosphate + AMP  (cytosol)
   Genes: G-10743 or EG10094

875. _UGD_RXN_Meis
   UDPglucose + 2 Nicotinamide adenine dinucleotide + H2O <=> 2 Nicotinamide adenine dinucleotide - reduced + 3 PROTON cy + UDP-D-glucuronate  (cytosol)
   Genes: G-8608 or MGI:1306785 or G-17652 or G-44002 or BSU35580 or G7091

876. _RXN_8632_Meis
   Acetol + Nicotinamide adenine dinucleotide - reduced + PROTON cy <=> (S)-Propane-1,2-diol + Nicotinamide adenine dinucleotide  (cytosol)
   Genes: HS01502 or EG11904

877. _PROPANEDIOL_DEHYDRATASE_RXN_Meis
   (S)-Propane-1,2-diol => Propanal + H2O  (cytosol)
   Genes: G-80415 or STM2040 or STM2041 or STM2042

878. _RXN_12736_Meis
   Propanal + Coenzyme A + Nicotinamide adenine dinucleotide => Propanoyl-CoA + Nicotinamide adenine dinucleotide - reduced + PROTON cy  (cytosol)
   Genes: G-14733 or G-14749 or G185E-7812 or STM2051

879. _PTAALT_RXN_Meis
   Propanoyl-CoA + Phosphate <=> Propanoyl phosphate + Coenzyme A  (cytosol)
   Genes: STM2047 or EG20173

880. _PROPKIN_RXN_Meis
   ADP + Propanoyl phosphate => ATP + CH3-CH2-COO(-)  (cytosol)
   Genes: STM2057 or EG10027 or EG11172

881. _PROPIONYL_COA_CARBOXY_RXN_Meis
   ATP + Propanoyl-CoA + Bicarbonate => PROTON cy + (S)-Methylmalonyl-CoA + Phosphate + ADP  (cytosol)
   Genes: G-6602 or G-6601 or G-10361 or G-10360 or G-10369 or G-10368 or G-10367 or G-10474 or G-10475 or G-10476 or G-12553 or G-15070 or G-15071 or HS03736 or HS10893

882. _RXN0_4281_Meis
   PROTON cy + Methylglyoxal + Nicotinamide adenine dinucleotide phosphate - reduced <=> Acetol + Nicotinamide adenine dinucleotide phosphate  (cytosol)
   Genes: HS01502 or AT1G54870 or AT3G04000 or AT2G24190 or AT2G37770 or AT2G37760 or EG11648 or G7564 or G7558 or G7565 or G6967

883. _XYLULOKIN_RXN_Meis
   D-Xylulose + ATP <=> PROTON cy + D-Xylulose 5-phosphate + ADP  (cytosol)
   Genes: G-9444 or G-9446 or G-9448 or G-10036 or G-10081 or EG11075

884. _PYRAMKIN_RXN_Meis
   ATP + Pyridoxamine <=> PROTON cy + ADP + Pyridoxamine 5'-phosphate  (cytosol)
   Genes: G3O-10 or HS08466 or G7259

885. _PHOSPHASERDECARB_RXN_Meis
   Phosphatidylserine + PROTON cy <=> L-1-PHOSPHATIDYL-ETHANOLAMINE + CO2  (cytosol)
   Genes: HS01985 or AT5G57190 or AT4G25970 or AT4G16700 or EG10775

886. _PHOSPHASERSYN_RXN_Meis
   CDP-diacylglycerol(2-) + L-Serine <=> CMP + Phosphatidylserine + PROTON cy  (cytosol)
   Genes: G-9858 or G-11081 or EG10781

887. _R231_RXN_Meis
   PROTON cy + 3spyr => 2-sulfoacetaldehyde + CO2  (cytosol)
   Genes: G-1626 or G-1625 or G-12226 or G-12227 or G-12233

888. _41181_RXN_Meis
   L-Threonine O-3-phosphate + PROTON cy => D-1-Aminopropan-2-ol O-phosphate + CO2  (cytosol)
   Genes: G-9854 or G-500 or G-80556

889. _RXN_8626_Meis
   L-Threonine + ATP <=> L-Threonine O-3-phosphate + ADP + PROTON cy  (cytosol)
   Genes: G-80557 or G-80556 or G-10070

890. _SULFITE_REDUCT_RXN_Meis
   3 Nicotinamide adenine dinucleotide phosphate - reduced + 5 PROTON cy + Sulfite <=> Hydrogen sulfide + 3 Nicotinamide adenine dinucleotide phosphate + 3 H2O  (cytosol)
   Genes: YJR137C or YFR030W or EG10190 or EG10191

891. _ACSERLY_RXN_Meis
   O-Acetyl-L-serine + Hydrogen sulfide => L-Cysteine + Acetate + PROTON cy  (cytosol)
   Genes: AT4G14880 or AT2G43750 or AT3G59760 or G-16008 or G-58359 or EG10193 or EG10192

892. _CYSTEINE__TRNA_LIGASE_RXN_Meis
   TRNA(Cys) + L-Cysteine + ATP <=> L-Cysteinyl-tRNA(Cys) + Diphosphate + AMP  (cytosol)
   Genes: EG10196

893. _GLUTCYSLIG_RXN_Meis
   L-Glutamate + L-Cysteine + ATP <=> Gamma-L-Glutamyl-L-cysteine + ADP + Phosphate + PROTON cy  (cytosol)
   Genes: G-7664 or G-7663 or HS00434 or HS00071 or AT4G23100 or G-14594 or G-15982 or G-63034 or EG10418

894. _GLUTATHIONE_SYN_RXN_Meis
   Glycine + Gamma-L-Glutamyl-L-cysteine + ATP <=> Reduced glutathione + ADP + Phosphate + PROTON cy  (cytosol)
   Genes: HS02174 or G-7662 or AT5G27380 or G-63035 or EG10419

895. _RXN_2961_Meis
   Formaldehyde + Reduced glutathione => Hydroxymethylglutathione  (cytosol)
   Genes: G-3142 Closed in the default model.

896. _RXN_2962_Meis
   Hydroxymethylglutathione + Nicotinamide adenine dinucleotide => S-Formylglutathione + Nicotinamide adenine dinucleotide - reduced + PROTON cy  (cytosol)
   Genes: G-3141 or G-3121 or YDL168W or HS10601 or EG50010

897. _S_FORMYLGLUTATHIONE_HYDROLASE_RXN_Meis
   S-Formylglutathione + H2O => PROTON cy + Formate + Reduced glutathione  (cytosol)
   Genes: G-3143 or EG12026 or G6208

898. _GLYOXI_RXN_Meis
   Methylglyoxal + Reduced glutathione => (R)-S-Lactoylglutathione  (cytosol)
   Genes: YML004C or G-9881 or G6891

899. _GLYOXII_RXN_Meis
   (R)-S-Lactoylglutathione + H2O => PROTON cy + Reduced glutathione + D-Lactate  (cytosol)
   Genes: YDR272W or EG12026 or G6475 or G6099

900. _NAD_KIN_RXN_Meis
   Nicotinamide adenine dinucleotide + ATP <=> PROTON cy + Nicotinamide adenine dinucleotide phosphate + ADP  (cytosol)
   Genes: AT3G21070 or AT1G21640 or G3O-31684 or G3O-30162 or G3O-34081 or HS00233 or EG12192

901. _2771_RXN_Meis
   PROTON cy + NMN + ATP <=> Nicotinamide adenine dinucleotide + Diphosphate  (cytosol)
   Genes: G-6301 or G-6302 or G-9458 or YLR328W or YGR010W or HS10701 or HS08173 or HS08953 or EG11335

902. _RXN_15741_Meis
   (1S)-1,4-anhydro-1-(4-hydroxyphenyl)-5-O-phosphonato-D-ribitol + 1-deoxy-1-(N6-lysino)-D-fructose + ATP <=> 4-(beta-D-ribofuranosyl)-N-succinylaminobenzene 5'-phosphate + ADP + Phosphate + 2 PROTON cy  (cytosol)
   Genes: G-34505

903. _RXN_15742_Meis
   4-(beta-D-ribofuranosyl)-N-succinylaminobenzene 5'-phosphate <=> (1S)-1-(4-aminophenyl)-1,4-anhydro-5-O-phosphonato-D-ribitol + Fumarate  (cytosol)
   Genes: G-34506

904. _RXN_15734_Meis
   (1S)-1-(4-aminophenyl)-1,4-anhydro-5-O-phosphonato-D-ribitol + CPD-16954 => CPD-16955 + Diphosphate  (cytosol)
   Genes: G-11141

905. _RXN_15733_Meis
   2-amino-6-[1-hydroxyethyl]-7-methyl-7,8-dihydropterin + ATP <=> CPD-16954 + AMP + PROTON cy  (cytosol)
   Genes: G-15929

906. _RXN_8124_Meis
   4-Hydroxybenzoate + 5-Phospho-alpha-D-ribose 1-diphosphate + PROTON cy <=> (1S)-1,4-anhydro-1-(4-hydroxyphenyl)-5-O-phosphonato-D-ribitol + CO2 + Diphosphate  (cytosol)
   Genes: G-11117

907. _THREOSPON_RXN_Meis
   L-2-Amino-3-oxobutanoate + PROTON cy => Aminoacetone + CO2  (cytosol)

908. _AMACETOXID_RXN_Meis
   Aminoacetone + H2O + O2 => Methylglyoxal + Ammonia + Hydrogen peroxide  (cytosol)
   Genes: EG13139

909. _THREODEHYD_RXN_Meis
   L-Threonine + Nicotinamide adenine dinucleotide <=> L-2-Amino-3-oxobutanoate + Nicotinamide adenine dinucleotide - reduced + PROTON cy  (cytosol)
   Genes: EG12293 or EG10993

910. _RXN_21317_Meis
   ATP + 5'-deoxyribose <=> ADP + 5-Deoxy-alpha-D-ribose-1-phosphate + PROTON cy  (cytosol)
   Genes: G-80671

911. _RXN_21315_Meis
   5-Deoxy-alpha-D-ribose-1-phosphate <=> 5-deoxyribulose 1-phosphate  (cytosol)
   Genes: G-80670 or G-15512

912. _FLAVONADPREDUCT_RXN_Meis
   Nicotinamide adenine dinucleotide phosphate + Flavodoxin (reduced) - obsolete <=> Flavodoxin (oxidized) - obsolete + Nicotinamide adenine dinucleotide phosphate - reduced + PROTON cy  (cytosol)
   Genes: SYNPCC7942_0978 or EG10628

913. _SORBDEG_PWY_Meis
   D-Sorbitol 6-phosphate + Nicotinamide adenine dinucleotide <=> Beta-D-Fructose 6-phosphate + Nicotinamide adenine dinucleotide - reduced + PROTON cy  (cytosol)
   Genes: G-134 or G-9972 or EG10971

914. _RXN_8506_Meis
   Nicotinamide adenine dinucleotide + Flavin adenine dinucleotide reduced <=> Flavin adenine dinucleotide oxidized + Nicotinamide adenine dinucleotide - reduced + 2 PROTON cy  (cytosol)
   Genes: G-11234 or G-11526 or G-80420 or G-80421 or G-80422 or EG10334

915. _RXN0_5224_Meis
   Bicarbonate + PROTON cy <=> CO2 + H2O  (cytosol)
   Genes: G-11111 or AT3G01500 or G-43870 or G-43871 or HS05785 or TX72_RS11470 or TX72_RS09430 or TX72_RS01030 or TX72_RS11455 or TX72_RS11460 or TX72_RS11590 or TX72_RS11465 or TX72_RS01040 or TX72_RS01035 or TX72_RS07640 or TX72_RS11390 or TX72_RS10380 or TX72_RS11185 or TX72_RS08620 or TX72_RS08625 or TX72_RS08615 or EG10176 or EG12319

916. _UREIDOGLYCOLATE_HYDROLASE_RXN_Meis
   2 PROTON cy + H2O + (-)-Ureidoglycolate => 2 Ammonia + CO2 + Glyoxylate  (cytosol)
   Genes: AT5G43600

917. _RXN_9660_Meis
   Trans-Dec-2-enoyl-[acyl-carrier protein] + Nicotinamide adenine dinucleotide - reduced + PROTON cy <=> Decanoyl-ACP (n-C10:0ACP) + Nicotinamide adenine dinucleotide  (cytosol)
   Genes: G-10792 or G185E-6762 or EG11528

918. _RXN_12588_Meis
   Unsulfurated-Sulfur-Acceptors + L-Cysteine => L-Alanine + S-sulfanyl-[sulfur acceptor]  (cytosol)
   Genes: G6906 or G3O-29283 or BSU29590 or HS01304 or G7325

919. _PMPOXI_RXN_Meis
   O2 + H2O + Pyridoxamine 5'-phosphate => Ammonia + Hydrogen peroxide + Pyridoxal 5'-phosphate  (cytosol)
   Genes: G-15540 or YBR035C or HS03105 or EG11487

920. _PHOSPHOKETOLASE_RXN_Meis
   Phosphate + D-Xylulose 5-phosphate => H2O + Glyceraldehyde 3-phosphate + Acetyl phosphate  (cytosol)
   Genes: G-9941 or G-9717 or G-9716

921. _UDP_GLUCURONATE_4_EPIMERASE_RXN_Meis
   UDP-D-glucuronate <=> UDPgalacturonate  (cytosol)
   Genes: AT2G45310 or G-17651

922. _SUCROSE_PHOSPHATASE_RXN_Meis
   6-O-Phosphonosucrose + H2O => Sucrose + Phosphate  (cytosol)
   Genes: G-17676 or G-17673

923. _SUCROSE_PHOSPHORYLASE_RXN_Meis
   Sucrose + Phosphate => Beta-D-fructose + 1-O-phosphono-alpha-D-glucopyranose  (cytosol)
   Genes: G-9706 or G-9707

924. _FRUCTOKINASE_RXN_Meis
   Beta-D-fructose + ATP => PROTON cy + Beta-D-Fructose 6-phosphate + ADP  (cytosol)
   Genes: G-9681 or G-9695 or G-9704 or AT4G29130 or G-9868 or G-9932 or EG11288

925. _32148_RXN_Meis
   Sucrose + H2O => Beta-D-fructose + D-Glucose  (cytosol)
   Genes: G-43901 or AT4G09510 or HS01688

926. _BM_Carbohydrates_Meis
   2e-06 GDP-D-mannose + 0.000448 Glycogen + 2.6e-05 Sucrose => Carbohydrates  (cytosol)

927. _DIOHBUTANONEPSYN_RXN_Meis
   D-Ribulose 5-phosphate => PROTON cy + Formate + 3,4-dihydroxy-2-butanone 4-phosphate  (cytosol)
   Genes: G-11172 or G-11178 or AT5G64300 or EG10465

928. _RXN_3341_Meis
   6-Phospho-D-gluconate + Nicotinamide adenine dinucleotide => D-Ribulose 5-phosphate + CO2 + Nicotinamide adenine dinucleotide - reduced  (cytosol)
   Genes: G-3221 or G-9942

929. _PGLUCONDEHYDRAT_RXN_Meis
   6-Phospho-D-gluconate => 2-Dehydro-3-deoxy-D-gluconate 6-phosphate + H2O  (cytosol)
   Genes: EG10257

930. _KDPGALDOL_RXN_Meis
   2-Dehydro-3-deoxy-D-gluconate 6-phosphate => Glyceraldehyde 3-phosphate + Pyruvate  (cytosol)
   Genes: G-3765 or G-3788 or G-12014 or G-17632 or G-44178 or EG10256

931. _VALINE_PYRUVATE_AMINOTRANSFER_RXN_Meis
   Pyruvate + L-Valine => L-Alanine + 3-Methyl-2-oxobutanoate  (cytosol)
   Genes: EG10107

932. _RXN_9952_Meis
   6-Phospho-D-gluconate + Nicotinamide adenine dinucleotide phosphate => D-Ribulose 5-phosphate + CO2 + Nicotinamide adenine dinucleotide phosphate - reduced  (cytosol)
   Genes: G-5301 or HS06949 or EG10411

933. _URACIL_PRIBOSYLTRANS_RXN_Meis
   5-Phospho-alpha-D-ribose 1-diphosphate + Uracil => Diphosphate + UMP  (cytosol)
   Genes: YHR128W or AT3G53900 or EG11332

934. _RXN_12002_Meis
   ATP + UMP <=> ADP + UDP  (cytosol)
   Genes: HS08663 or AT5G26667 or YKL024C or EG11539

935. _RXN0_6550_Meis
   5'-Deoxyadenosine + H2O => 5'-deoxyribose + Adenine  (cytosol)
   Genes: G-80672 or EG11090

936. _RXN_17473_Meis
   (S)-S-adenosyl-L-methionine + 6-[(4R,5R)-2-oxo-5-(sulfanylmethyl)imidazolidin-4-yl]hexanoic acid => Biotin + 5'-Deoxyadenosine + L-Methionine + PROTON cy  (cytosol)
   Genes: G-80657 or G-301 or AT2G43360 or EG10118

937. _BIOTINLIG_RXN_Meis
   a [biotin carboxyl-carrier protein]-L-lysine + Biotin + ATP => Diphosphate + AMP + a [biotin carboxyl-carrier protein]-N6-biotinyl-L-lysine + PROTON cy  (cytosol)
   Genes: AT2G25710 or EG10123